output_orthofinder_from_UTI89 (PaulineGHG/aucomana): L-lysine biosynthesis II
Organism: an organism or community that the file does not name
6 reactions and 10 genes.

reaction | equation | compartment | EC | gene rule | PMID
USG-1 protein | NADP+ + L-aspartate 4-semialdehyde + phosphate ⇌ L-aspartyl-4-phosphate + NADPH + H+ | cytosol | - | (ECIAI1_2396) or (ECIAI1_3579) | -
aspartokinase I | L-aspartate + ATP → L-aspartyl-4-phosphate + ADP | cytosol | - | (ECIAI1_0002) or (ECIAI1_2509) or (ECIAI1_4149) or (ECIAI1_4249) | -
diaminopimelate epimerase | L,L-diaminopimelate ⇌ meso-diaminopimelate | cytosol | - | ECIAI1_4000 | -
diaminopimelate decarboxylase | meso-diaminopimelate + H+ → L-lysine + CO2 | cytosol | - | ECIAI1_2948 | -
dihydrodipicolinate synthase | pyruvate + L-aspartate 4-semialdehyde → (2S,4S)-4-hydroxy-2,3,4,5-tetrahydrodipicolinate + H2O + H+ | cytosol | - | (ECIAI1_2529) or (ECIAI1_2529) | -
dihydrodipicolinate reductase | (2S,4S)-4-hydroxy-2,3,4,5-tetrahydrodipicolinate + NAD(P)H + H+ → (S)-2,3,4,5-tetrahydrodipicolinate + NAD(P)+ + H2O | cytosol | - | ECIAI1_0032 | -